tRNA charging in an organism or community that the file does not name
Subsystem of ModelinRefCondition_thf_c (bgoli/cbmpy-dev), a genome-scale metabolic model of an organism or community that the file does not name. It holds 19 reactions.
The model file names no subsystems; reactions are grouped by the subsystem or pathway that their identifiers have in BiGG, VMH, KEGG or MetaCyc, so a group may be only a fragment of its pathway.

1. Seryl-tRNA synthetase (SERTRS), EC 6.1.1.11
   ATP + L-Serine + tRNA(Ser) => Diphosphate + AMP + L-Seryl-tRNA(Ser)  (cytosol)

2. Threonyl-tRNA synthetase (THRTRS), EC 6.1.1.3
   ATP + L-Threonine + tRNA(Thr) => Diphosphate + AMP + L-Threonyl-tRNA(Thr)  (cytosol)

3. Prolyl-tRNA synthetase (PROTRS), EC 6.1.1.15
   ATP + L-Proline + tRNA(Pro) => Diphosphate + AMP + L-Prolyl-tRNA(Pro)  (cytosol)

4. Tryptophanyl-tRNA synthetase (TRPTRS), EC 6.1.1.2
   ATP + L-Tryptophan + tRNA(Trp) => Diphosphate + AMP + L-Tryptophanyl-tRNA(Trp)  (cytosol)

5. Aspartyl-tRNA synthetase (ASPTRS), EC 6.1.1.12, 6.1.1.23
   ATP + L-Aspartate + tRNA(Asp) => Diphosphate + AMP + L-Aspartyl-tRNA(Asp)  (cytosol)

6. Alanyl-tRNA synthetase (ALATRS), EC 6.1.1.7
   ATP + L-Alanine + tRNA(Ala) => Diphosphate + AMP + L-Alanyl-tRNA(Ala)  (cytosol)

7. Asparaginyl-tRNA synthetase (ASNTRS), EC 6.1.1.22
   ATP + L-Asparagine + tRNA(Asn) => Diphosphate + AMP + L-Asparaginyl-tRNA(Asn)  (cytosol)

8. Arginyl-tRNA synthetase (ARGTRS), EC 6.1.1.19
   ATP + L-Arginine + tRNA(Arg) => Diphosphate + AMP + L-Arginyl-tRNA(Arg)  (cytosol)

9. Lysyl-tRNA synthetase (LYSTRS), EC 6.1.1.6
   ATP + L-Lysine + tRNA(Lys) => Diphosphate + AMP + L-Lysine-tRNA (Lys)  (cytosol)

10. Isoleucyl-tRNA synthetase (ILETRS), EC 6.1.1.5
   ATP + L-Isoleucine + tRNA(Ile) => Diphosphate + AMP + L-Isoleucyl-tRNA(Ile)  (cytosol)

11. Leucyl-tRNA synthetase (LEUTRS), EC 6.1.1.4
   ATP + L-Leucine + tRNA(Leu) => Diphosphate + AMP + L-Leucyl-tRNA(Leu)  (cytosol)

12. Glycyl-tRNA synthetase (GLYTRS), EC 6.1.1.14
   ATP + Glycine + tRNA(Gly) => Diphosphate + AMP + Glycyl-tRNA(Gly)  (cytosol)

13. Histidyl-tRNA synthetase (HISTRS), EC 6.1.1.21
   ATP + L-Histidine + tRNA(His) => Diphosphate + AMP + L-Histidyl-tRNA(His)  (cytosol)

14. Cysteinyl-tRNA synthetase (CYSTRS), EC 6.1.1.15, 6.1.1.16
   ATP + L-Cysteine + tRNA(Cys) => Diphosphate + AMP + L-Cysteinyl-tRNA(Cys)  (cytosol)

15. Methionyl-tRNA synthetase (METTRS), EC 6.1.1.10
   ATP + L-Methionine + tRNA(Met) => Diphosphate + AMP + L-Methionyl-tRNA (Met)  (cytosol)

16. Methionyl-tRNA formyltransferase (FMETTRS), EC 2.1.2.9
   10-Formyltetrahydrofolate + L-Methionyl-tRNA (Met) => H+ + 5,6,7,8-Tetrahydrofolate + N-Formylmethionyl-tRNA  (cytosol)

17. tyrosyl-tRNA synthetase (TYRTRS), EC 6.1.1.1
   ATP + L-Tyrosine + tRNA(Tyr) => Diphosphate + AMP + L-Tyrosyl-tRNA(Tyr)  (cytosol)

18. Valyl-tRNA synthetase (VALTRS), EC 6.1.1.9
   ATP + L-Valine + tRNA(Val) => Diphosphate + AMP + L-Valyl-tRNA(Val)  (cytosol)

19. Phenylalanyl-tRNA synthetase (PHETRS), EC 6.1.1.20
   ATP + L-Phenylalanine + tRNA(Phe) <=> Diphosphate + AMP + L-Phenylalanyl-tRNA(Phe)  (cytosol)